Base excision repair - Rossellomorea sp. DA94
KEGG pathway rod03410
Organism: Rossellomorea sp. DA94 (Prokaryotes > Bacteria > Bacilli > Rossellomorea)
Projected from a reference pathway through KEGG orthologs, so not all of it need apply to this organism.
Only part of this genome's gene assignments is listed here.
Class: Genetic Information Processing > Replication and repair

## Genes
- P8596_03185: DNA-3-methyladenine glycosylase [K01247; EC 3.2.2.21]
- ligA (P8596_01865): DNA ligase (NAD+) [K01972; EC 6.5.1.2]
- polA (P8596_17155): DNA polymerase I [K02335; EC 2.7.7.7]
- mutY (P8596_06910): A/G-specific adenine glycosylase [K03575; EC 3.2.2.31]
- P8596_01245: DNA-3-methyladenine glycosylase [K03652; EC 3.2.2.21]
- nei (P8596_06015): endonuclease VIII [K05522; EC 3.2.2.-, 4.2.99.18]
- recJ (P8596_16445): single-stranded-DNA-specific exonuclease [K07462; EC 3.1.-.-]
- mutM (P8596_17150): formamidopyrimidine-DNA glycosylase [K10563; EC 3.2.2.23, 4.2.99.18]
- nth (P8596_14285): endonuclease III [K10773; EC 3.2.2.-, 4.2.99.18]
